One subsystem of AGORA2 Escherichia coli 97 0010, a genome-scale metabolic model of Escherichia coli 97 0010, version 2.01: 18 reactions and 25 genes.

1. 5-Hydroxy-L-Tryptophan Decarboxy-Lyase, EC 4.1.1.28
   5-hydroxy-L-tryptophan + H+ → CO2 + Serotonin  (cytosol)
   Genes: EC970010_RS26180 or WP_001005582.1
   MetaNetX MNXR95078

2. 5-Hydroxykynurenamine Decarboxy-Lyase, EC 4.1.1.28
   5-hydroxykynurenine + H+ → 5-Hydroxykynurenamine + CO2  (cytosol)
   Genes: EC970010_RS26180 or WP_001005582.1
   MetaNetX MNXR279

3. Acetyl Coenzyme A C-Acetyltransferase, EC 2.3.1.9
   2 Acetyl-CoA ⇌ Acetoacetyl-CoA + CoA  (cytosol)
   Genes: (EC970010_RS16665 or EC970010_RS25545) or (EC970010_RS19520 or EC970010_RS25545 or EC970010_RS16665 or WP_000656027.1)
   Rhea 21039; KEGG R00238; MetaNetX MNXR95194

4. anthranilate synthase, EC 4.1.3.27
   chorismate + L-glutamine → anthranilate + L-glutamate + H+ + Pyruvate  (cytosol)
   Genes: 1005419.3.1757_2_5.peg or 1005419.3.1758_1.peg
   MetaNetX MNXR32743

5. anthranilate phosphoribosyltransferase, EC 2.4.2.18
   anthranilate + 5-Phospho-alpha-D-ribose 1-diphosphate → Diphosphate + N-(5-Phospho-D-ribosyl)anthranilate  (cytosol)
   Genes: 1005419.3.1757_2_5.peg
   MetaNetX MNXR68365

6. phosphoribosylanthranilate isomerase, EC 5.3.1.24
   N-(5-Phospho-D-ribosyl)anthranilate ⇌ 1-(2-Carboxyphenylamino)-1-deoxy-D-ribulose 5-phosphate  (cytosol)
   Genes: 1005419.3.1756_9_6.peg
   MetaNetX MNXR4422

7. indole-3-glycerol-phosphate synthase, EC 4.1.1.48
   1-(2-Carboxyphenylamino)-1-deoxy-D-ribulose 5-phosphate + H+ → C-(3-Indolyl)-glycerol 3-phosphate + CO2 + H2O  (cytosol)
   Genes: 1005419.3.1756_9_6.peg
   MetaNetX MNXR3091

8. tryptophan synthase (indoleglycerol phosphate), EC 4.2.1.20
   C-(3-Indolyl)-glycerol 3-phosphate + L-serine → Glyceraldehyde 3-phosphate + H2O + L-tryptophan  (cytosol)
   Genes: 1005419.3.1754_10.peg or 1005419.3.1755_11.peg
   MetaNetX MNXR7565

9. (1S,2R)-1-C-(indol-3-yl)glycerol 3-phosphate, EC 4.2.1.20
   C-(3-Indolyl)-glycerol 3-phosphate ⇌ Glyceraldehyde 3-phosphate + Indole  (cytosol)
   Genes: (EC970010_RS09945 and EC970010_RS09940) or EC970010_RS02600
   MetaNetX MNXR9546

10. tryptophan synthase (indole), EC 4.2.1.122, 4.2.1.20
   Indole + L-serine → H2O + L-tryptophan  (cytosol)
   Genes: (EC970010_RS09945 and EC970010_RS09940) or EC970010_RS02600

11. L-Tryptophan Decarboxy-Lyase, EC 4.1.1.28
   H+ + L-tryptophan → CO2 + Tryptamine  (cytosol)
   Genes: EC970010_RS26180 or WP_001005582.1
   Rhea 30342; KEGG R00685; MetaNetX MNXR101250

12. Tryptophan 2-monooxygenase, EC 1.13.12.3
   O2 + L-tryptophan → CO2 + H2O + Indole-3-acetamide  (cytosol)
   MetaNetX MNXR7538

13. Tryptophanase (L-tryptophan) irreversible
   H2O + L-tryptophan → Indole + Ammonium + Pyruvate  (cytosol)

14. anthranilate synthase 2, EC 4.1.3.27
   chorismate + Ammonium → anthranilate + H2O + H+ + Pyruvate  (cytosol)
   Genes: (EC970010_RS09955 and EC970010_RS09960) or (EC970010_RS02410 or WP_000052201.1)
   MetaNetX MNXR81688

15. 5-(2-Formylethyl)-4,6-dihydroxypicolinate: NADP+ Oxidoreductase
   5-(beta-Formylethyl)-4,6-dihydroxypicolinate + H2O + NADP+ ⇌ 5-(beta-Carboxyethyl)-4,6-dihydroxypicolinate + 2 H+ + NADPH  (cytosol)
   Genes: EC970010_RS22860 or WP_000799956.1

16. 5-(2-Formylethyl)-4,6-dihydroxypicolinate: NAD+ Oxidoreductase
   5-(beta-Formylethyl)-4,6-dihydroxypicolinate + H2O + NAD+ ⇌ 5-(beta-Carboxyethyl)-4,6-dihydroxypicolinate + 2 H+ + NADH  (cytosol)
   Genes: WP_000799956.1 or EC970010_RS22860

17. Catalase, EC 1.11.1.6
   2 3-hydroxyanthranilate + 4 O2 → Cinnavalininate + 2 Hydrogen peroxide + 4 H+ + 2 superoxide  (cytosol)
   Genes: EC970010_RS12770 or WP_000488340.1 or EC970010_RS07355 or EC970010_RS26110
   KEGG R02670

18. Picolinic Acid Decarboxylase, EC 4.1.1.45
   cis,cis-2-amino-3-(3-oxoprop-1-enyl)but-2-enedioate + H+ → 2-aminomuconate 6-semialdehyde(1-) + CO2  (cytosol)
   Genes: WP_001301499.1
   Rhea 16560; KEGG R04323; MetaNetX MNXR102410

Subsystem: Tryptophan metabolism